EMBL GEMs Eggerthia catenaformis OT 569 DSM 20559: Citric Acid Cycle
Organism: Eggerthia catenaformis OT 569 DSM 20559
8 reactions and 7 genes.
The model file names no subsystems; reactions are grouped by the subsystem or pathway that their identifiers have in BiGG, VMH, KEGG or MetaCyc, so a group may be only a fragment of its pathway.

1. Fumarase (FUM), EC 4.2.1.2
   Fumarate + H2O <-> L-Malate  (cytosol)
   Genes: HMPREF9943_RS02745 [WP_004801776_1] and HMPREF9943_RS02750 [WP_004801777_1]

2. Malate dehydrogenase (MDH), EC 1.1.1.37
   L-Malate + NAD+ <-> H+ + NADH + Oxaloacetate  (cytosol)
   Genes: HMPREF9943_RS02730 [WP_004801771_1] or HMPREF9943_RS08940 [WP_004804175_1]

3. Citrate synthase (CS), EC 2.3.3.3
   Acetyl-CoA + H2O + Oxaloacetate -> Citrate + CoA + H+  (cytosol)
   Genes: HMPREF9943_RS07645 [WP_004803670_1]

4. Aconitase (ACONT), EC 4.2.1.3
   Citrate <-> Isocitrate  (cytosol)
   Genes: HMPREF9943_RS05645 [WP_004802945_1]

5. Aconitase (half-reaction B, Isocitrate hydro-lyase) (ACONTb), EC 4.2.1.3
   Cis-Aconitate + H2O <-> Isocitrate  (cytosol)
   Genes: HMPREF9943_RS05645 [WP_004802945_1]

6. Isocitrate dehydrogenase (NADP) (ICDHyr), EC 1.1.1.42
   Isocitrate + NADP+ <-> 2-Oxoglutarate + CO2 + NADPH  (cytosol)
   Genes: HMPREF9943_RS05660 [WP_004802949_1]

7. Aconitase (half-reaction A, Citrate hydro-lyase) (ACONTa), EC 4.2.1.3
   Citrate <-> Cis-Aconitate + H2O  (cytosol)
   Genes: HMPREF9943_RS05645 [WP_004802945_1]

8. Succinyl-CoA synthetase (ADP-forming) (SUCOAS), EC 6.2.1.5
   ATP + CoA + Succinate <-> ADP + Phosphate + Succinyl-CoA  (cytosol)

Genes: HMPREF9943_RS05645, HMPREF9943_RS07645, HMPREF9943_RS02745, HMPREF9943_RS02750, HMPREF9943_RS05660, HMPREF9943_RS02730, HMPREF9943_RS08940